5-oxo-L-proline metabolism in Roseibium suaedae
Subsystem of Roseibium_suaedae (AuReMe/HoloInteract), a genome-scale metabolic model of Roseibium suaedae. It holds 4 reactions and 2 genes.

1. RXN-19022
   γ-L-glutamyl 5-phosphate → 5-oxo-L-proline + phosphate + H+  (cytosol)

2. 5-oxoprolinase subunit PxpA
   ATP + 5-oxo-L-proline + 2 H2O → H+ + L-glutamate + phosphate + ADP  (cytosol)
   Genes: (BUA94_RS19695) or (BUA94_RS19710)

3. RXN-19145
   a [protein] with an N-terminal L-glutamine → a [protein] with an N-terminal 5-oxo-L-proline + ammonium  (cytosol)

4. RXN-19146
   a [protein] with an N-terminal L-glutamate → a [protein] with an N-terminal 5-oxo-L-proline + H2O  (cytosol)